De Novo Triacylglycerol Biosynthesis TG(a-25:0/a-17:0/i-21:0) (SMP0103527, PW104567)

Organism: Mus musculus
Category: Metabolic
Propagated by homology from PW040100

Description:
A triglyceride (TG, triacylglycerol, TAG, or triacylglyceride) is an ester derived from glycerol and three fatty acids. Triglycerides are the main constituents of body fat in humans and other animals, as well as vegetable fat. They are also present in the blood to enable the bidirectional transference of adipose fat and blood glucose from the liver, and are a major component of human skin oils (Wikipedia). De novo biosynthesis of triglycerides is also known as the phosphatidic acid pathway, and it is mainly associated with the liver and adipose tissue. All membrane-localized enzymes are coloured dark green in the image. First, dihydroxyacetone phosphate (or glycerone phosphate) from glycolysis is used by the cytosolic enzyme glycerol-3-phosphate dehydrogenase [NAD(+)] to synthesize sn-glycerol 3-phosphate. Second, the mitochondrial outer membrane enzyme glycerol-3-phosphate acyltransferase esterifies an acyl-group to the sn-1 position of sn-glycerol 3-phosphate to form 1-acyl-sn-glycerol 3-phosphate (lysophosphatidic acid or LPA). The next three steps are localized to the endoplasmic reticulum membrane. The enzyme 1-acyl-sn-glycerol-3-phosphate acyltransferase converts LPA into phosphatidic acid (1,2-diacyl-sn-glycerol 3-phosphate) by esterifying an acyl-group to the sn-2 position of the glycerol backbone. Next, magnesium-dependent phosphatidate phosphatase catalyzes the conversion of phosphatidic acid into diacylglycerol. Last, the enzyme diacylglycerol O-acyltransferase synthesizes triacylglycerol from diacylglycerol and a fatty acyl-CoA.

Reactions:
1. NADH + Dihydroxyacetone phosphate + Hydrogen Ion => NAD + Glycerol 3-phosphate; catalysed by Glycerol-3-phosphate dehydrogenase [NAD(+)], cytoplasmic (Gpd1)
2. Anteisopentacosanoyl-CoA + Glycerol 3-phosphate => Coenzyme A + LPA(a-25:0/0:0); catalysed by Glycerol-3-phosphate acyltransferase 1, mitochondrial (Gpam)
3. Transport: LPA(a-25:0/0:0) [Mitochondrial Outer Membrane] => LPA(a-25:0/0:0) [Endoplasmic Reticulum Membrane]
4. LPA(a-25:0/0:0) + Anteisoheptadecanoyl-CoA => Coenzyme A + PA(a-25:0/a-17:0); catalysed by 1-acyl-sn-glycerol-3-phosphate acyltransferase beta (Agpat2)
5. PA(a-25:0/a-17:0) + Water => DG(a-25:0/a-17:0/0:0) + Phosphate; catalysed by Phosphatidate phosphatase LPIN1 (Lpin1)
6. DG(a-25:0/a-17:0/0:0) + Isoheneicosanoyl-CoA => Coenzyme A + TG(a-25:0/a-17:0/i-21:0); catalysed by Diacylglycerol O-acyltransferase 1 (Dgat1)

Linked pathways:
Glycolysis via Dihydroxyacetone phosphate

Proteins:
Diacylglycerol O-acyltransferase 1 (Dgat1, Q9Z2A7); Glycerol-3-phosphate acyltransferase 1, mitochondrial (Gpam, Q61586); Phosphatidate phosphatase LPIN1 (Lpin1, Q91ZP3); 1-acyl-sn-glycerol-3-phosphate acyltransferase beta (Agpat2, Q8K3K7); Glycerol-3-phosphate dehydrogenase [NAD(+)], cytoplasmic (Gpd1, P13707)

Metabolites:
Anteisoheptadecanoyl-CoA; Anteisopentacosanoyl-CoA; Coenzyme A; DG(a-25:0/a-17:0/0:0); Dihydroxyacetone phosphate; Glycerol 3-phosphate; Hydrogen Ion; Isoheneicosanoyl-CoA; LPA(a-25:0/0:0); NAD; NADH; PA(a-25:0/a-17:0); Phosphate; TG(a-25:0/a-17:0/i-21:0); Water

References:
PMID 8944226